One subsystem of allOutput (diCenzo-GC/S_meliloti_pSymA_swapping), a genome-scale metabolic model of an organism or community that the file does not name: 16 reactions and 33 genes.
The model file names no subsystems; reactions are grouped by the subsystem or pathway that their identifiers have in BiGG, VMH, KEGG or MetaCyc, so a group may be only a fragment of its pathway.

1. 2,5-dioxopentanoate:NADP+ 5-oxidoreductase, EC 1.2.1.26, 1.2.1.3
   NADP + H2O + 2,5-Dioxopentanoate -> NADPH + 2 H+ + 2-Oxoglutarate  (cytosol)
   Genes: (Annotated_BL225C.CDS.13119 or Annotated_BL225C.CDS.12216) or (((smb20262) or (smb20891)))

2. UTP:alpha-D-glucose-1-phosphate uridylyltransferase, EC 2.7.7.9
   UTP + Glucose-1-phosphate <-> PPi + UDP-glucose  (cytosol)
   Genes: (smc04023 or Annotated_BL225C.CDS.12315) or ((smc04023 or (smb20960)))

3. UDPglucose:NAD+ oxidoreductase, EC 1.1.1.22
   2 NAD + H2O + UDP-glucose <-> 2 NADH + 3 H+ + UDPglucuronate  (cytosol)
   Genes: (Annotated_BL225C.CDS.12748 or Annotated_BL225C.CDS.12630 or smc02641) or ((smb21051) or (smb21256) or smc02641)

4. D-Xylose ketol-isomerase, EC 5.3.1.5
   Xylose <-> D-Lyxulose  (cytosol)
   Genes: smc03163 or (smc03163)

5. ATP:D-xylulose 5-phosphotransferase, EC 2.7.1.17
   ATP + D-Lyxulose <-> ADP + D-Xylulose5-phosphate  (cytosol)
   Genes: (smc03164 or smc02334) or ((smc03164 or smc02334))

6. Xylitol:NAD+ 2-oxidoreductase (D-xylulose-forming), EC 1.1.1.9
   NAD + Xylitol <-> NADH + H+ + D-Lyxulose  (cytosol)
   Genes: smc01992 or (smc01992)

7. D-arabinitol:NAD 4-oxidoreductase, EC 1.1.1.11
   NAD + D-Lyxitol <-> NADH + H+ + D-Lyxulose  (cytosol)
   Genes: smc01500 or smc01500

8. D-Glucuronate ketol-isomerase, EC 5.3.1.12
   Glucuronate <-> D-Fructuronate  (cytosol)
   Genes: Annotated_BL225C.CDS.12465 or ((smb21354))

9. D-Mannonate:NAD+ 5-oxidoreductase, EC 1.1.1.57
   NAD + D-Mannonate <-> NADH + H+ + D-Fructuronate  (cytosol)
   Genes: Annotated_BL225C.CDS.13493 or ((smb20749))

10. ATP:D-ribulose 5-phosphotransferase, EC 2.7.1.16, 2.7.1.47
   ATP + D-Ribulose <-> ADP + D-Ribulose5-phosphate  (cytosol)
   Genes: (smc01503 or Annotated_BL225C.CDS.12257 or smc01618) or ((smc01503 or (smb20852) or smc01618))

11. D-Altronate hydro-lyase, EC 4.2.1.7
   D-Altronate -> H2O + 2-keto-3-deoxygluconate  (cytosol)
   Genes: smc02776 or (smc02776)

12. ATP:L-rhamnulose 1-phosphotransferase, EC 2.7.1.5
   ATP + L-Lyxulose <-> ADP + L-Xylulose 1-phosphate  (cytosol)
   Genes: Annotated_BL225C.CDS.12909 or ((smb20489))

13. D-Galacturonate ketol-isomerase, EC 5.3.1.12
   D-Galacturonate <-> D-Tagaturonate  (cytosol)
   Genes: Annotated_BL225C.CDS.12465 or ((smb21354))

14. D-Xylonate hydro-lyase, EC 4.2.1.82
   D-Xylonate -> H2O + 2-Dehydro-3-deoxy-D-xylonate  (cytosol)
   Genes: Annotated_BL225C.CDS.11065

15. ATP:L-ribulose 5-phosphotransferase, EC 2.7.1.16
   ATP + L-Ribulose <-> ADP + L-ribulose-5-phosphate  (cytosol)
   Genes: Annotated_BL225C.CDS.12257 or (smb20852)

16. D-mannonate hydro-lyase, EC 4.2.1.8
   D-Mannonate -> H2O + 2-keto-3-deoxygluconate  (cytosol)
   Genes: Annotated_BL225C.CDS.12945 or ((smb20446) or (Annotated_BL225C.CDS.11420 or Annotated_BL225C.CDS.10806))

Genes: Annotated_BL225C.CDS.13119, Annotated_BL225C.CDS.12216, smb20262, smb20891, Annotated_BL225C.CDS.12748, Annotated_BL225C.CDS.12630, smc02641, smb21051, smb21256, smc04023, Annotated_BL225C.CDS.12315, smb20960, smc03163, Annotated_BL225C.CDS.12465, smb21354, smc01503, Annotated_BL225C.CDS.12257, smc01618, smb20852, smc02776, smc03164, smc02334, smc01992, Annotated_BL225C.CDS.12909, smb20489, Annotated_BL225C.CDS.11065, Annotated_BL225C.CDS.13493, smb20749, smc01500, Annotated_BL225C.CDS.12945, smb20446, Annotated_BL225C.CDS.11420, Annotated_BL225C.CDS.10806

Subsystem: Pentose and glucuronate interconversions